Organism: Homo sapiens
Category: Metabolite Pathway / Metabolic

## Description
A triglyceride (TG, triacylglycerol, TAG, or triacylglyceride) is an ester derived from glycerol and three fatty acids. Triglycerides are the main constituents of body fat in humans and other animals, as well as vegetable fat. They are also present in the blood to enable the bidirectional transference of adipose fat and blood glucose from the liver, and are a major component of human skin oils. (Wikipedia) De novo biosynthesis of triglycerides is also known as the phosphatidic acid pathway, and it is mainly associated with the liver and adipose tissue. All membrane-localized enzymes are coloured dark green in the image. First, dihydroxyacetone phosphate (or glycerone phosphate) from glycolysis is used by the cytosolic enzyme glycerol-3-phosphate dehydrogenase [NAD(+)] to synthesize sn-glycerol 3-phosphate. Second, the mitochondrial outer membrane enzyme glycerol-3-phosphate acyltransferase esterifies an acyl-group to the sn-1 position of sn-glycerol 3-phosphate to form 1-acyl-sn-glycerol 3-phosphate (lysophosphatidic acid or LPA). The next three steps are localized to the endoplasmic reticulum membrane. The enzyme 1-acyl-sn-glycerol-3-phosphate acyltransferase converts LPA into phosphatidic acid (1,2-diacyl-sn-glycerol 3-phosphate) by esterifying an acyl-group to the sn-2 position of the glycerol backbone. Next, magnesium-dependent phosphatidate phosphatase catalyzes the conversion of phosphatidic acid into diacylglycerol. Last, the enzyme diacylglycerol O-acyltransferase synthesizes triacylglycerol from diacylglycerol and a fatty acyl-CoA.

## Reactions and transport
1. NADH + Dihydroxyacetone phosphate + Hydrogen Ion => NAD + Glycerol 3-phosphate; enzyme: Glycerol-3-phosphate dehydrogenase [NAD(+)], cytoplasmic (GPD1)
2. Palmitoleyl-CoA + Glycerol 3-phosphate => Coenzyme A + LPA(16:1(9Z)/0:0); enzyme: Glycerol-3-phosphate acyltransferase 1, mitochondrial (GPAM)
3. LPA(16:1(9Z)/0:0) + Arachidonyl-CoA => Coenzyme A + PA(16:1(9Z)/20:4(5Z,8Z,11Z,14Z)); enzyme: 1-acyl-sn-glycerol-3-phosphate acyltransferase alpha (AGPAT1)
4. Water + PA(16:1(9Z)/20:4(5Z,8Z,11Z,14Z)) => DG(16:1(9Z)/20:4(5Z,8Z,11Z,14Z)/0:0) + Phosphate; enzyme: Phosphatidate phosphatase LPIN1 (LPIN1)
5. Dihomo-gamma-Linolenoyl-CoA + DG(16:1(9Z)/20:4(5Z,8Z,11Z,14Z)/0:0) => Coenzyme A + TG(16:1(9Z)/20:4(5Z,8Z,11Z,14Z)/20:3(8Z,11Z,14Z)); enzyme: Diacylglycerol O-acyltransferase 1 (DGAT1)

## Linked pathways
Glycolysis via Dihydroxyacetone phosphate

## Proteins
Glycerol-3-phosphate acyltransferase 1, mitochondrial (GPAM, Q9HCL2); Glycerol-3-phosphate dehydrogenase [NAD(+)], cytoplasmic (GPD1, P21695); 1-acyl-sn-glycerol-3-phosphate acyltransferase alpha (AGPAT1, Q99943); Diacylglycerol O-acyltransferase 1 (DGAT1, O75907); Phosphatidate phosphatase LPIN1 (LPIN1, Q14693)

## Metabolites
Arachidonyl-CoA; Coenzyme A; DG(16:1(9Z)/20:4(5Z,8Z,11Z,14Z)/0:0); Dihomo-gamma-Linolenoyl-CoA; Dihydroxyacetone phosphate; Glycerol 3-phosphate; Hydrogen Ion; LPA(16:1(9Z)/0:0); NAD; NADH; PA(16:1(9Z)/20:4(5Z,8Z,11Z,14Z)); Palmitoleyl-CoA; Phosphate; TG(16:1(9Z)/20:4(5Z,8Z,11Z,14Z)/20:3(8Z,11Z,14Z)); Water

## References
PMID 18238778, PMID 21873652, PMID 16214399, PMID 8944226, PMID 24549054, PMID 7772607, PMID 14702039, PMID 17974005

Pathway: De Novo Triacylglycerol Biosynthesis TG(16:1(9Z)/20:4(5Z,8Z,11Z,14Z)/20:3(8Z,11Z,14Z)) (SMP0032910, PW033810)